# Cardiolipin Biosynthesis CL(16:1(9Z)/18:0/22:6(4Z,7Z,10Z,13Z,16Z,19Z)/16:1(9Z)) (SMP0093104, PW094125)

Organism: Rattus norvegicus
Category: Metabolic

## Summary
Cardiolipin (CL) is an important component of the inner mitochondrial membrane where it constitutes about 20% of the total lipid composition. It is essential for the optimal function of numerous enzymes that are involved in mitochondrial energy metabolism (Wikipedia). Cardiolipin biosynthesis occurs mainly in the mitochondria, but there also exists an alternative synthesis route for CDP-diacylglycerol that takes place in the endoplasmic reticulum. This second route may supplement this pathway. All membrane-localized enzymes are coloured dark green in the image. First, dihydroxyacetone phosphate (or glycerone phosphate) from glycolysis is used by the cytosolic enzyme glycerol-3-phosphate dehydrogenase [NAD(+)] to synthesize sn-glycerol 3-phosphate. Second, the mitochondrial outer membrane enzyme glycerol-3-phosphate acyltransferase esterifies an acyl-group to the sn-1 position of sn-glycerol 3-phosphate to form 1-acyl-sn-glycerol 3-phosphate (lysophosphatidic acid or LPA). Third, the enzyme 1-acyl-sn-glycerol-3-phosphate acyltransferase converts LPA into phosphatidic acid (PA or 1,2-diacyl-sn-glycerol 3-phosphate) by esterifying an acyl-group to the sn-2 position of the glycerol backbone. PA is then transferred to the inner mitochondrial membrane to continue cardiolipin synthesis. Fourth, magnesium-dependent phosphatidate cytidylyltransferase catalyzes the conversion of PA into CDP-diacylglycerol. Fifth, CDP-diacylglycerol--glycerol-3-phosphate 3-phosphatidyltransferase synthesizes phosphatidylglycerophosphate (PGP). Sixth, phosphatidylglycerophosphatase and protein-tyrosine phosphatase dephosphorylates PGP to form phosphatidylglycerol (PG). Last, cardiolipin synthase catalyzes the synthesis of cardiolipin by transferring a phosphatidyl group from a second CDP-diacylglycerol to PG. It requires a divalent metal cation cofactor.

## Reactions and transport
1. NADH + Dihydroxyacetone phosphate + Hydrogen Ion => NAD + Glycerol 3-phosphate; catalyst: Glycerol-3-phosphate dehydrogenase [NAD(+)], cytoplasmic (Gpd1l)
2. Palmitoleyl-CoA + Glycerol 3-phosphate => Coenzyme A + LPA(16:1(9Z)/0:0); catalyst: Glycerol-3-phosphate acyltransferase 2, mitochondrial (Gpat2)
3. Stearoyl-CoA + LPA(16:1(9Z)/0:0) => Coenzyme A + PA(16:1(9Z)/18:0); catalyst: 1-acylglycerol-3-phosphate O-acyltransferase 1
4. Transport: PA(16:1(9Z)/18:0) [Mitochondrial Outer Membrane] => PA(16:1(9Z)/18:0) [Mitochondrial Inner Membrane]
5. PA(16:1(9Z)/18:0) + Cytidine triphosphate => Pyrophosphate + CDP-DG(16:1(9Z)/18:0); catalyst: Phosphatidate cytidylyltransferase (Cds2); EC 2.7.7.41
6. CDP-DG(16:1(9Z)/18:0) + Glycerol 3-phosphate => PGP(16:1(9Z)/18:0) + Cytidine monophosphate; catalyst: CDP-diacylglycerol--glycerol-3-phosphate 3-phosphatidyltransferase (Pgs1); EC 2.7.8.5
7. PGP(16:1(9Z)/18:0) + Water => PG(16:1(9Z)/18:0) + Phosphate; catalyst: Phosphatidylglycerophosphatase and protein-tyrosine phosphatase 1 (Ptpmt1)
8. PG(16:1(9Z)/18:0) + CDP-DG(22:6(4Z,7Z,10Z,13Z,16Z,19Z)/16:1(9Z)) => Cytidine monophosphate + CL(16:1(9Z)/18:0/22:6(4Z,7Z,10Z,13Z,16Z,19Z)/16:1(9Z)); catalyst: Cardiolipin synthase (CMP-forming) (Crls1)

## Linked pathways
Glycolysis via Dihydroxyacetone phosphate

## Proteins
Phosphatidate cytidylyltransferase (Cds2, G3V8W2); Phosphatidylglycerophosphatase and protein-tyrosine phosphatase 1 (Ptpmt1, G3V7B6); CDP-diacylglycerol--glycerol-3-phosphate 3-phosphatidyltransferase (Pgs1, D4A5W8); Cardiolipin synthase (CMP-forming) (Crls1, Q5U2V5); Glycerol-3-phosphate dehydrogenase [NAD(+)] (Gpd1l, D3ZAP9); Glycerol-3-phosphate acyltransferase 2, mitochondrial (Gpat2, D3ZI76); 1-acylglycerol-3-phosphate O-acyltransferase 1

## Metabolites
CDP-DG(16:1(9Z)/18:0); CDP-DG(22:6(4Z,7Z,10Z,13Z,16Z,19Z)/16:1(9Z)); CL(16:1(9Z)/18:0/22:6(4Z,7Z,10Z,13Z,16Z,19Z)/16:1(9Z)); Coenzyme A; Cytidine monophosphate; Cytidine triphosphate; Dihydroxyacetone phosphate; Glycerol 3-phosphate; Hydrogen Ion; LPA(16:1(9Z)/0:0); NAD; NADH; PA(16:1(9Z)/18:0); PG(16:1(9Z)/18:0); PGP(16:1(9Z)/18:0); Palmitoleyl-CoA; Phosphate; Pyrophosphate; Stearoyl-CoA; Water